De Novo Triacylglycerol Biosynthesis TG(20:0/20:4(8Z,11Z,14Z,17Z)/18:4(6Z,9Z,12Z,15Z)) (SMP0019404, PW020279)

Organism: Homo sapiens
Category: Metabolite Pathway / Metabolic

Description
A triglyceride (TG, triacylglycerol, TAG, or triacylglyceride) is an ester derived from glycerol and three fatty acids. Triglycerides are the main constituents of body fat in humans and other animals, as well as vegetable fat. They are also present in the blood to enable the bidirectional transference of adipose fat and blood glucose from the liver, and are a major component of human skin oils. (Wikipedia) De novo biosynthesis of triglycerides is also known as the phosphatidic acid pathway, and it is mainly associated with the liver and adipose tissue. All membrane-localized enzymes are coloured dark green in the image. First, dihydroxyacetone phosphate (or glycerone phosphate) from glycolysis is used by the cytosolic enzyme glycerol-3-phosphate dehydrogenase [NAD(+)] to synthesize sn-glycerol 3-phosphate. Second, the mitochondrial outer membrane enzyme glycerol-3-phosphate acyltransferase esterifies an acyl-group to the sn-1 position of sn-glycerol 3-phosphate to form 1-acyl-sn-glycerol 3-phosphate (lysophosphatidic acid or LPA). The next three steps are localized to the endoplasmic reticulum membrane. The enzyme 1-acyl-sn-glycerol-3-phosphate acyltransferase converts LPA into phosphatidic acid (1,2-diacyl-sn-glycerol 3-phosphate) by esterifying an acyl-group to the sn-2 position of the glycerol backbone. Next, magnesium-dependent phosphatidate phosphatase catalyzes the conversion of phosphatidic acid into diacylglycerol. Last, the enzyme diacylglycerol O-acyltransferase synthesizes triacylglycerol from diacylglycerol and a fatty acyl-CoA.

Steps
1. NADH + Dihydroxyacetone phosphate + Hydrogen Ion => NAD + Glycerol 3-phosphate; catalysed by Glycerol-3-phosphate dehydrogenase [NAD(+)], cytoplasmic (GPD1)
2. Eicosanoyl-CoA + Glycerol 3-phosphate => Coenzyme A + LPA(20:0/0:0); catalysed by Glycerol-3-phosphate acyltransferase 1, mitochondrial (GPAM)
3. LPA(20:0/0:0) + Eicosatetraenoyl-CoA => Coenzyme A + PA(20:0/20:4(8Z,11Z,14Z,17Z)); catalysed by 1-acyl-sn-glycerol-3-phosphate acyltransferase alpha (AGPAT1)
4. PA(20:0/20:4(8Z,11Z,14Z,17Z)) + Water => DG(20:0/20:4(8Z,11Z,14Z,17Z)/0:0) + Phosphate; catalysed by Phosphatidate phosphatase LPIN1 (LPIN1)
5. DG(20:0/20:4(8Z,11Z,14Z,17Z)/0:0) + Stearidonoyl-CoA => TG(20:0/20:4(8Z,11Z,14Z,17Z)/18:4(6Z,9Z,12Z,15Z)) + Coenzyme A; catalysed by Diacylglycerol O-acyltransferase 1 (DGAT1)

Linked pathways
Glycolysis via Dihydroxyacetone phosphate

Proteins
Glycerol-3-phosphate acyltransferase 1, mitochondrial (GPAM, Q9HCL2); Glycerol-3-phosphate dehydrogenase [NAD(+)], cytoplasmic (GPD1, P21695); 1-acyl-sn-glycerol-3-phosphate acyltransferase alpha (AGPAT1, Q99943); Diacylglycerol O-acyltransferase 1 (DGAT1, O75907); Phosphatidate phosphatase LPIN1 (LPIN1, Q14693)

Metabolites
Coenzyme A; DG(20:0/20:4(8Z,11Z,14Z,17Z)/0:0); Dihydroxyacetone phosphate; Eicosanoyl-CoA; Eicosatetraenoyl-CoA; Glycerol 3-phosphate; Hydrogen Ion; LPA(20:0/0:0); NAD; NADH; PA(20:0/20:4(8Z,11Z,14Z,17Z)); Phosphate; Stearidonoyl-CoA; TG(20:0/20:4(8Z,11Z,14Z,17Z)/18:4(6Z,9Z,12Z,15Z)); Water

References
PMID 18238778, PMID 21873652, PMID 16214399, PMID 8944226, PMID 24549054, PMID 7772607, PMID 14702039, PMID 17974005